Tricarboxylic acid cycle and glyoxylate/dicarboxylate metabolism in Homo sapiens
Subsystem of blankName (saracardoso/Metabolic_Models), a genome-scale metabolic model of Homo sapiens. It holds 47 reactions and 53 genes.

reaction | equation | compartment | EC | gene rule | PMID
MAR04111 | H+ + oxalosuccinate -> AKG + CO2 | cytosol | 1.1.1.42 | IDH1 or IDH2 | 16489927, 9866202
MAR04112 | H+ + oxalosuccinate -> AKG + CO2 | mitochondria | 1.1.1.42 | IDH1 or IDH2 | 16489927, 9866202
MAR04209 | AKG + H+ + thiamin-PP -> 3-carboxy-1-hydroxypropyl-ThPP + CO2 | mitochondria | 1.2.4.2 | OGDH or DHTKD1 or OGDHL | 10676873, 3207422 Closed in the default model.
MAR06413 | 3-carboxy-1-hydroxypropyl-ThPP + lipoamide -> S-succinyldihydrolipoamide + thiamin-PP | mitochondria | 1.2.4.2 | OGDH or DHTKD1 or OGDHL | 10676873 Closed in the default model.
MAR06414 | CoA + S-succinyldihydrolipoamide -> dihydrolipoamide + succinyl-CoA | mitochondria | 2.3.1.61 | DLST | 8076640, 9620315 Closed in the default model.
MAR03787 | acetoacetate + succinyl-CoA -> acetoacetyl-CoA + succinate | mitochondria | 2.8.3.5 | OXCT1 or OXCT2 | 8751852 Closed in the default model.
MAR04147 | CoA + GTP + succinate <-> GDP + Pi + succinyl-CoA | mitochondria | 6.2.1.4 | (SUCLG1 and SUCLG2) or (SUCLA2 and SUCLG1) | 2943604, 3422742, 3956747, 9765291
MAR04152 | ADP + Pi + succinyl-CoA <-> ATP + CoA + succinate | mitochondria | 6.2.1.5 | (SUCLG1 and SUCLG2) or (SUCLA2 and SUCLG1) | 2943604, 3956747, 9765291
MAR08743 | FADH2 + fumarate <-> FAD + succinate | mitochondria | 1.3.5.1 | SDHA and SDHB and SDHC and SDHD | -
MAR05297 | AKG + CoA + NAD+ -> CO2 + NADH + succinyl-CoA | mitochondria | 1.2.4.2 | DLD and OGDH and DLST | 18004749, 18206986, 3207422 Closed in the default model.
MAR06411 | AKG + H+ + lipoamide -> CO2 + S-succinyldihydrolipoamide | mitochondria | 1.2.4.2 | OGDH or DHTKD1 or OGDHL | 10676873 Closed in the default model.
MAR04113 | H+ + oxalosuccinate -> AKG + CO2 | peroxisome | 1.1.1.42 | IDH1 or IDH2 | 16489927, 9866202
MAR04149 | ATP + citrate + CoA -> acetyl-CoA + ADP + OAA + Pi | cytosol | 2.3.3.8 | ACLY | 1371749, 7417478 Closed in the default model.
MAR04139 | H+ + NADH + OAA <-> malate + NAD+ | cytosol | 1.1.1.37 | MDH1 or MDH1B | 6625603, 7305925
MAR04408 | fumarate + H2O <-> malate | cytosol | 4.2.1.2 | FH | 7287666
MAR04410 | fumarate + H2O -> malate | mitochondria | 4.2.1.2 | FH | 7287666 Closed in the default model.
MAR04141 | H+ + NADH + OAA <-> malate + NAD+ | mitochondria | 1.1.1.37 | MDH2 | 6625603, 7305925
MAR04454 | citrate <-> isocitrate | cytosol | 4.2.1.3 | ACO1 or IREB2 | 15263083, 16511074
MAR00710 | isocitrate + NADP+ -> AKG + CO2 + NADPH | cytosol | 1.1.1.42 | IDH1 or IDH2 | 10521434, 15173171
MAR04585 | H+ + NADPH + oxalosuccinate <-> isocitrate + NADP+ | cytosol | 1.1.1.42 | IDH1 or IDH2 | 10521434, 16489927, 9866202
MAR04458 | cis-aconitate + H2O <-> citrate | mitochondria | 4.2.1.3 | ACO2 or ACO1 | 15263083, 16511074
MAR04145 | citrate + CoA + H+ <-> acetyl-CoA + H2O + OAA | mitochondria | 2.3.3.1, 2.3.3.3 | CS | 12549038
MAR04456 | citrate <-> isocitrate | mitochondria | 4.2.1.3 | ACO2 or ACO1 | 15263083, 16511074
MAR03957 | isocitrate + NAD+ -> AKG + CO2 + NADH | mitochondria | 1.1.1.41 | IDH3G or IDH3B or IDH3A | - Closed in the default model.
MAR03958 | isocitrate + NADP+ -> AKG + CO2 + NADPH | mitochondria | 1.1.1.42 | IDH1 or IDH2 | -
MAR04586 | H+ + NADPH + oxalosuccinate <-> isocitrate + NADP+ | mitochondria | 1.1.1.42 | IDH1 or IDH2 | 10521434, 16489927, 9866202
MAR04588 | H+ + NADH + oxalosuccinate <-> isocitrate + NAD+ | mitochondria | 1.1.1.42 | IDH1 or IDH2 | 10521434, 16489927, 18484410, 9866202
MAR04589 | cis-aconitate + H2O <-> isocitrate | mitochondria | 4.2.1.3 | ACO2 or ACO1 | 15263083, 16511074
MAR05294 | citrate -> acetate + OAA | mitochondria | 4.1.-.- | CLYBL | 11741334
MAR04465 | H+ + hydroxypyruvate + NADPH -> glycerate + NADP+ | cytosol | 1.1.1.79, 1.1.1.81 | GRHPR | 2689175, 4835376, 8120891, 9463747
MAR08781 | ATP + glycerate -> 2-phospho-D-glycerate + ADP + H+ | cytosol | - | - | - Closed in the default model.
MAR04587 | H+ + NADPH + oxalosuccinate <-> isocitrate + NADP+ | peroxisome | 1.1.1.42 | IDH1 or IDH2 | 10521434, 16489927, 9866202
MAR04652 | fumarate + ubiquinol -> succinate + ubiquinone | mitochondria | 1.3.5.1 | SDHA and SDHB and SDHC and SDHD | 2843227 Closed in the default model.
MAR07706 | glycolate + O2 -> glyoxalate + H2O2 | peroxisome | 1.1.3.15 | HAO1 or HAO2 | - Closed in the default model.
MAR07704 | glyoxalate + H2O + O2 -> H+ + H2O2 + oxalate | peroxisome | 1.1.3.15 | HAO1 or HAO2 | - Closed in the default model.
MAR08772 | ATP + D-xylulose -> ADP + D-xylulose-1-phosphate + H+ | cytosol | 2.7.1.3 | KHK | - Closed in the default model.
MAR08773 | D-xylulose-1-phosphate -> DHAP + glycolaldehyde | cytosol | 4.1.2.13 | ALDOC or ALDOB or ALDOA or LOC112694756 | - Closed in the default model.
MAR08775 | glycolaldehyde + H2O + NAD+ -> glycolate + 2 H+ + NADH | cytosol | 1.2.1.4, 1.2.1.5 | ALDH3B1 or ALDH3A2 or ALDH3A1 or ALDH3B2 or ALDH9A1 or ALDH7A1 or ALDH1A3 | - Closed in the default model.
MAR08774 | H+ + hydroxypyruvate -> CO2 + glycolaldehyde | cytosol | - | - | - Closed in the default model.
MAR08777 | H+ + hydroxypyruvate -> CO2 + glycolaldehyde | mitochondria | - | - | - Closed in the default model.
MAR08778 | glycolaldehyde + H2O + NAD+ -> glycolate + 2 H+ + NADH | mitochondria | 1.2.1.3 | ALDH3A2 or ALDH2 or ALDH1B1 or ALDH9A1 or ALDH7A1 | - Closed in the default model.
MAR08779 | glyoxalate + H+ + NADPH -> glycolate + NADP+ | mitochondria | - | GRHPR | -
MAR08780 | glyoxalate + H2O + NAD+ -> 2 H+ + NADH + oxalate | cytosol | 1.1.1.27 | LDHB or UEVLD or LDHC or LDHAL6A or LDHD or LDHAL6B | -
MAR08782 | H+ + hydroxypyruvate + NADH -> glycerate + NAD+ | cytosol | 1.1.1.79, 1.1.1.81 | GRHPR | -
Hydroxypyruvate Reductase (NADH) | 3 H+ + 2 hydroxypyruvate + NADH -> NAD+ + 2 (S)-Glycerate | cytosol | 1.1.1.27 | (LDHB and LDHA) or LDHB or LDHA or LDHC or LDHAL6A or LDHD or LDHAL6B | 14635115, 5635456
Malate Dehydrogenase, Peroxisomal | NAD+ + malate -> H+ + NADH + OAA | peroxisome | - | - | 17173541 Closed in the default model.
Citrate Lyase | citrate -> acetate + OAA | cytosol | 4.1.3.6 | CLYBL | 11741334

Genes: IDH1, IDH2, OXCT1, OXCT2, IDH3G, IDH3B, IDH3A, MDH1, MDH1B, MDH2, CS, SUCLG1, SUCLG2, SUCLA2, ACLY, OGDH, DHTKD1, OGDHL, FH, ACO1, IREB2, ACO2, GRHPR, SDHA, SDHB, SDHC, SDHD, CLYBL, DLD, DLST, HAO1, HAO2, KHK, ALDOC, ALDOB, ALDOA, LOC112694756, ALDH3B1, ALDH3A2, ALDH3A1, ALDH3B2, ALDH9A1, ALDH7A1, ALDH1A3, ALDH2, ALDH1B1, LDHB, UEVLD, LDHC, LDHAL6A, LDHD, LDHAL6B, LDHA